One subsystem of AGORA 1.03 Leuconostoc argentinum KCTC 3773, a genome-scale metabolic model of Leuconostoc argentinum KCTC 3773: 65 reactions and 32 genes.

1. 2,3-Cyclic UMP 3-nucleotidohydrolase
   2,3-cyclic UMP(1-) + Water => 3-UMP(2-) + proton  (cytosol)
   Genes: g.28083.CDS.1039

2. 2,3-Cyclic CMP 3-nucleotidohydrolase
   2,3-Cyclic CMP + Water => 3-cmp + proton  (cytosol)
   Genes: g.28083.CDS.1039

3. 2,3-Cyclic AMP 3-nucleotidohydrolase
   2,3-Cyclic AMP + Water => 3-AMP(2-) + proton  (cytosol)
   Genes: g.28083.CDS.1039

4. 2,3-Cyclic GMP 3-nucleotidohydrolase
   2,3-Cyclic GMP + Water => 3-GMP + proton  (cytosol)
   Genes: g.28083.CDS.1039

5. deoxycytidine kinase
   ATP + Deoxycytidine <=> ADP + dCMP + proton  (cytosol)

6. Cytidylate Kinase (dCMP), EC 2.7.4.13, 2.7.4.14, 2.7.4.25
   ATP + dCMP <=> ADP + dCDP  (cytosol)
   Genes: g.28083.CDS.911

7. adenylate kinase (dCTP)
   AMP + dCTP <=> ADP + dCDP  (cytosol)
   Genes: 886872.3.peg.75

8. Nucleoside-Diphosphate Kinase (ATP:dCDP), EC 2.7.4.6
   ATP + dCDP <=> ADP + dCTP  (cytosol)
   Genes: g.28083.CDS.1248

9. adenine deaminase, EC 3.5.4.2
   Adenine + Water + proton => Hypoxanthine + Ammonium  (cytosol)
   Genes: g.28083.CDS.965

10. Adenylate Kinase, EC 2.7.4.3
   AMP + ATP <=> 2 ADP  (cytosol)
   Genes: 886872.3.peg.75

11. Adentylate Kinase (GTP), EC 2.7.4.10, 2.7.4.4
   AMP + GTP <=> ADP + GDP  (cytosol)
   Genes: 886872.3.peg.75

12. ADPribose Diphosphatase, EC 3.6.1.13
   ADPribose + Water => AMP + 2 proton + alpha-D-Ribose 5-phosphate  (cytosol)
   Genes: g.28083.CDS.817

13. Adenylosuccinate Synthase, EC 6.3.4.4
   L-aspartate(1-) + GTP + IMP => N6-(1,2-Dicarboxyethyl)-AMP + GDP + 2 proton + hydrogenphosphate  (cytosol)
   Genes: 886872.3.peg.1486

14. 3, 5-Bisphosphate Nucleotidase, EC 3.1.3.7, 3.1.3.97
   Water + adenosine 3,5-bismonophosphate(4-) => AMP + hydrogenphosphate  (cytosol)
   Genes: unknown gene

15. ATPcytidine 5-Phosphotransferase, EC 2.7.1.213, 2.7.1.48
   ATP + Cytidine => ADP + CMP + proton  (cytosol)
   Genes: g.28083.CDS.1121

16. cytidine kinase (GTP), EC 2.7.1.213, 2.7.1.48
   Cytidine + GTP => CMP + GDP + proton  (cytosol)
   Genes: g.28083.CDS.1121

17. Cytidylate Kinase (CMP), EC 2.7.4.14, 2.7.4.25
   ATP + CMP <=> ADP + CDP  (cytosol)
   Genes: g.28083.CDS.911

18. adenylate kinase (CTP)
   AMP + CTP <=> ADP + CDP  (cytosol)
   Genes: 886872.3.peg.75

19. Nucleoside-Diphosphate Kinase (ATP:CDP), EC 2.7.4.6
   ATP + CDP <=> ADP + CTP  (cytosol)
   Genes: g.28083.CDS.1248

20. Ribonucleoside-Diphosphate Reductase (CDP), EC 1.17.4.1
   CDP + Reduced thioredoxin => dCDP + Water + Oxidized thioredoxin  (cytosol)
   Genes: g.28083.CDS.995 and g.28083.CDS.84 and g.28083.CDS.410

21. Deoxyuridine Kinase (ATP:Deoxyuridine), EC 2.7.1.145, 2.7.1.21
   ATP + Deoxyuridine => ADP + dUMP + proton  (cytosol)
   Genes: g.28083.CDS.865

22. Thymidylate Synthase, EC 2.1.1.45
   dUMP + 5,10-Methylenetetrahydrofolate => 7,8-Dihydrofolate + dTMP  (cytosol)
   Genes: g.28083.CDS.745

23. DTMP Kinase, EC 2.7.4.12, 2.7.4.13, 2.7.4.9
   ATP + dTMP => ADP + dTDP  (cytosol)
   Genes: g.28083.CDS.1372

24. adenylate kinase (dTTP)
   AMP + dTTP <=> ADP + dTDP  (cytosol)
   Genes: 886872.3.peg.75

25. Nucleoside-Diphosphate Kinase (ATP:dTDP), EC 2.7.4.6
   ATP + dTDP <=> ADP + dTTP  (cytosol)
   Genes: g.28083.CDS.1248

26. Nucleoside triphosphate pyrophosphorylase (dttp), EC 3.6.1.19, 3.6.1.9
   dTTP + Water => dTMP + proton + Diphosphate  (cytosol)

27. ATP:dUMP Phosphotransferase
   ATP + dUMP <=> ADP + dUDP  (cytosol)
   Genes: g.28083.CDS.93 or (g.28083.CDS.1209 or g.28083.CDS.325)

28. adenylate kinase (dUTP)
   AMP + dUTP <=> ADP + dUDP  (cytosol)
   Genes: 886872.3.peg.75

29. Nucleoside-Diphosphate Kinase (ATP:dUDP), EC 2.7.4.6
   ATP + dUDP <=> ADP + dUTP  (cytosol)
   Genes: g.28083.CDS.1248

30. IMP Dehydrogenase, EC 1.1.1.205
   Water + IMP + Nicotinamide adenine dinucleotide => proton + Nicotinamide adenine dinucleotide - reduced + Xanthosine 5-phosphate  (cytosol)
   Genes: 886872.3.peg.439 or 886872.3.peg.440

31. GMP Synthase, EC 6.3.5.2
   ATP + L-glutamine + Water + Xanthosine 5-phosphate => AMP + L-glutamate(1-) + GMP + 2 proton + Diphosphate  (cytosol)
   Genes: 886872.3.peg.438

32. Guanylate Kinase (GMP:ATP), EC 2.7.4.8
   ATP + GMP <=> ADP + GDP  (cytosol)
   Genes: (g.28083.CDS.1209 or g.28083.CDS.325) or (g.28083.CDS.1209 or g.28083.CDS.325)

33. guanylate kinase (GMPdATP), EC 2.7.4.8
   dATP + GMP <=> dADP + GDP  (cytosol)
   Genes: g.28083.CDS.325 or g.28083.CDS.1209

34. adenylate kinase (dATP)
   AMP + dATP <=> ADP + dADP  (cytosol)
   Genes: 886872.3.peg.75

35. Nucleoside-Diphosphate Kinase (ATP:dADP), EC 2.7.4.6
   ATP + dADP <=> ADP + dATP  (cytosol)
   Genes: g.28083.CDS.1248

36. ATP:AMP Phosphotransferase Ec:2.7.4.11
   ATP + dAMP(2-) <=> ADP + dADP  (cytosol)
   Genes: g.28083.CDS.398

37. 5-Nucleotidase (GMP), EC 3.1.3.5
   GMP + Water => Guanosine + hydrogenphosphate  (cytosol)

38. Guanosine ribohydrolase, EC 3.2.2.1, 3.2.2.8
   Guanosine + Water => Guanine + D-ribose  (cytosol)
   Genes: g.28083.CDS.1581 or g.28083.CDS.243

39. 5-Nucleotidase (XMP), EC 3.1.3.5
   Water + Xanthosine 5-phosphate => hydrogenphosphate + xanthosine  (cytosol)

40. Purine-Nucleoside Phosphorylase (Xanthosine), EC 2.4.2.-, 2.4.2.1
   hydrogenphosphate + xanthosine <=> alpha-D-Ribose 1-phosphate + Xanthine  (cytosol)
   Genes: g.28083.CDS.762

41. Xanthosine hydrolase, EC 3.2.2.1
   Water + xanthosine => D-ribose + Xanthine  (cytosol)
   Genes: g.28083.CDS.1581 or g.28083.CDS.243

42. Inosine hydrolase, EC 3.2.2.1, 3.2.2.2, 3.2.2.8
   Water + Inosine => Hypoxanthine + D-ribose  (cytosol)
   Genes: g.28083.CDS.243 or g.28083.CDS.1581

43. Nucleoside-Diphosphate Kinase (ATP:GDP), EC 2.7.4.6
   ATP + GDP <=> ADP + GTP  (cytosol)
   Genes: g.28083.CDS.1248

44. Nucleoside-Diphosphate Kinase (ATP:UDP), EC 2.7.4.6
   ATP + UDP <=> ADP + UTP  (cytosol)
   Genes: 886872.3.peg.1556

45. CTP Synthase (NH3), EC 6.3.4.2
   ATP + Ammonium + UTP => ADP + CTP + 2 proton + hydrogenphosphate  (cytosol)
   Genes: g.28083.CDS.845 or g.28083.CDS.950

46. UTPcytidine 5-phosphotransferase
   Cytidine + UTP => CMP + proton + UDP  (cytosol)
   Genes: g.28083.CDS.1121

47. Uridine triphosphate:AMP phosphotransferase
   AMP + UTP <=> ADP + UDP  (cytosol)
   Genes: 886872.3.peg.75

48. 5-Nucleotidase (AMP), EC 3.1.3.5
   AMP + Water => Adenosine + hydrogenphosphate  (cytosol)

49. Adenosine Kinase, EC 2.7.1.20, 2.7.1.74
   Adenosine + ATP => ADP + AMP + proton  (cytosol)
   Genes: g.28083.CDS.1585

50. Ribonucleoside-Diphosphate Reductase (ADP), EC 1.17.4.1
   ADP + Reduced thioredoxin => dADP + Water + Oxidized thioredoxin  (cytosol)
   Genes: g.28083.CDS.410 and g.28083.CDS.995 and g.28083.CDS.84

51. Ribonucleoside-Diphosphate Reductase (GDP), EC 1.17.4.1
   GDP + Reduced thioredoxin => dGDP + Water + Oxidized thioredoxin  (cytosol)
   Genes: g.28083.CDS.410 and g.28083.CDS.84 and g.28083.CDS.995

52. adenylate kinase (dGTP)
   AMP + dGTP <=> ADP + dGDP  (cytosol)
   Genes: 886872.3.peg.75

53. Deoxyguanylate Kinase (dGMP:ATP), EC 2.7.4.12, 2.7.4.13, 2.7.4.8
   ATP + dGMP <=> ADP + dGDP  (cytosol)
   Genes: (g.28083.CDS.1209 or g.28083.CDS.325) or (g.28083.CDS.325 or g.28083.CDS.1209)

54. Nucleoside-Diphosphate Kinase (ATP:dGDP), EC 2.7.4.6
   ATP + dGDP <=> ADP + dGTP  (cytosol)
   Genes: g.28083.CDS.1248

55. Nucleoside triphosphate tripolyhydrolase, EC 3.1.5.1
   dGTP + Water => Deoxyguanosine + triphosphate(5-)  (cytosol)
   Genes: g.28083.CDS.1250

56. ATP:Deoxyguanosine 5-Phosphotransferase
   ATP + Deoxyguanosine => ADP + dGMP + proton  (cytosol)
   Genes: ((g.28083.CDS.1673 or g.28083.CDS.1144) and (g.28083.CDS.1144 or g.28083.CDS.1673)) or (g.28083.CDS.1673 or g.28083.CDS.1144)

57. 5-Nucleotidase (dGMP), EC 3.1.3.5, 3.1.3.89
   dGMP + Water => Deoxyguanosine + hydrogenphosphate  (cytosol)

58. adenylate kinase (Inorganic triphosphate), EC 2.7.4.3
   AMP + triphosphate(5-) <=> ADP + Diphosphate  (cytosol)
   Genes: g.28083.CDS.398

59. Ribonucleoside-Diphosphate Reductase (UDP), EC 1.17.4.1
   Reduced thioredoxin + UDP => dUDP + Water + Oxidized thioredoxin  (cytosol)
   Genes: g.28083.CDS.84 and g.28083.CDS.995 and g.28083.CDS.410

60. Thymidine Kinase (ATP:Thymidine), EC 2.7.1.145, 2.7.1.21
   ATP + Thymidine => ADP + dTMP + proton  (cytosol)
   Genes: g.28083.CDS.865

61. UMP Kinase, EC 2.7.4.14, 2.7.4.22, 2.7.4.4
   ATP + UMP <=> ADP + UDP  (cytosol)
   Genes: 886872.3.peg.885

62. ITPcytidine 5-phosphotransferase
   Cytidine + ITP(3-) => CMP + proton + IDP(3-)  (cytosol)
   Genes: g.28083.CDS.911

63. Nucleoside-Diphosphate Kinase (ATP:IDP), EC 2.7.4.6
   ATP + IDP(3-) <=> ADP + ITP(3-)  (cytosol)
   Genes: g.28083.CDS.1248

64. Deoxyadenosine Kinase, EC 2.7.1.145, 2.7.1.74, 2.7.1.76
   ATP + 2-deoxyadenosine => ADP + dAMP(2-) + proton  (cytosol)
   Genes: (g.28083.CDS.1144 or g.28083.CDS.1673) and (g.28083.CDS.1144 or g.28083.CDS.1673)

65. 5-Nucleotidase (dAMP), EC 3.1.3.5, 3.1.3.89
   dAMP(2-) + Water => 2-deoxyadenosine + hydrogenphosphate  (cytosol)

Genes: g.28083.CDS.1039, g.28083.CDS.965, 886872.3.peg.75, g.28083.CDS.398, g.28083.CDS.1585, g.28083.CDS.817, 886872.3.peg.1486, g.28083.CDS.845, g.28083.CDS.950, g.28083.CDS.1121, g.28083.CDS.911, g.28083.CDS.1144, g.28083.CDS.1673, g.28083.CDS.1209, g.28083.CDS.325, g.28083.CDS.1372, g.28083.CDS.865, 886872.3.peg.438, g.28083.CDS.1581, g.28083.CDS.243, 886872.3.peg.439, 886872.3.peg.440, g.28083.CDS.1248, 886872.3.peg.1556, g.28083.CDS.1250, g.28083.CDS.762, g.28083.CDS.410, g.28083.CDS.995, g.28083.CDS.84, g.28083.CDS.745, 886872.3.peg.885, g.28083.CDS.93

Subsystem: Nucleotide interconversion